# Cardiolipin Biosynthesis CL(i-12:0/i-17:0/a-17:0/i-13:0) (SMP0052739, PW053647)

Organism: Homo sapiens
Category: Disease

## Summary
Cardiolipin (CL) is an important component of the inner mitochondrial membrane where it constitutes about 20% of the total lipid composition. It is essential for the optimal function of numerous enzymes that are involved in mitochondrial energy metabolism. (Wikipedia) Cardiolipin biosynthesis occurs mainly in the mitochondria, but there also exists an alternative synthesis route for CDP-diacylglycerol that takes place in the endoplasmic reticulum. This second route may supplement this pathway. All membrane-localized enzymes are coloured dark green in the image. First, dihydroxyacetone phosphate (or glycerone phosphate) from glycolysis is used by the cytosolic enzyme glycerol-3-phosphate dehydrogenase [NAD(+)] to synthesize sn-glycerol 3-phosphate. Second, the mitochondrial outer membrane enzyme glycerol-3-phosphate acyltransferase esterifies an acyl-group to the sn-1 position of sn-glycerol 3-phosphate to form 1-acyl-sn-glycerol 3-phosphate (lysophosphatidic acid or LPA). Third, the enzyme 1-acyl-sn-glycerol-3-phosphate acyltransferase converts LPA into phosphatidic acid (PA or 1,2-diacyl-sn-glycerol 3-phosphate) by esterifying an acyl-group to the sn-2 position of the glycerol backbone. PA is then transferred to the inner mitochondrial membrane to continue cardiolipin synthesis. Fourth, magnesium-dependent phosphatidate cytidylyltransferase catalyzes the conversion of PA into CDP-diacylglycerol. Fifth, CDP-diacylglycerol--glycerol-3-phosphate 3-phosphatidyltransferase synthesizes phosphatidylglycerophosphate (PGP). Sixth, phosphatidylglycerophosphatase and protein-tyrosine phosphatase dephosphorylates PGP to form phosphatidylglycerol (PG). Last, cardiolipin synthase catalyzes the synthesis of cardiolipin by transferring a phosphatidyl group from a second CDP-diacylglycerol to PG. It requires a divalent metal cation cofactor. Newly synthesized cardiolipins undergo remodeling, a process carried out by the enzyme tafazzin. A mutated tafazzin gene disrupts this post-synthetic remodeling and causes Barth syndrome (BTHS), an X-linked human disease (PMID: 16973164). BTHS patients seem to lack acyl specificity and consequently, many potential cardiolipin species can exist (PMID: 16226238).

## Proteins
Phosphatidate cytidylyltransferase 2 (CDS2, O95674); Cardiolipin synthase (CRLS1, Q9UJA2); CDP-diacylglycerol--glycerol-3-phosphate 3-phosphatidyltransferase, mitochondrial (PGS1, Q32NB8); Glycerol-3-phosphate acyltransferase 1, mitochondrial (GPAM, Q9HCL2); Glycerol-3-phosphate dehydrogenase [NAD(+)], cytoplasmic (GPD1, P21695); Phosphatidylglycerophosphatase and protein-tyrosine phosphatase 1 (PTPMT1, Q8WUK0); 1-acyl-sn-glycerol-3-phosphate acyltransferase epsilon (AGPAT5, Q9NUQ2)

## Metabolites
CDP-DG(a-17:0/i-13:0); CDP-DG(i-12:0/i-17:0); CL(i-12:0/i-17:0/a-17:0/i-13:0); Coenzyme A; Cytidine monophosphate; Cytidine triphosphate; Dihydroxyacetone phosphate; Glycerol 3-phosphate; Hydrogen Ion; Isododecanoyl-CoA; Isoheptadecanoyl-CoA; LPA(i-12:0/0:0); NAD; NADH; PA(i-12:0/i-17:0); PG(i-12:0/i-17:0); PGP(i-12:0/i-17:0); Phosphate; Pyrophosphate; Water

## Steps
1. NADH + Dihydroxyacetone phosphate + Hydrogen Ion => NAD + Glycerol 3-phosphate; catalysed by Glycerol-3-phosphate dehydrogenase [NAD(+)], cytoplasmic (GPD1)
2. Isododecanoyl-CoA + Glycerol 3-phosphate => Coenzyme A + LPA(i-12:0/0:0); catalysed by Glycerol-3-phosphate acyltransferase 1, mitochondrial (GPAM)
3. LPA(i-12:0/0:0) + Isoheptadecanoyl-CoA => Coenzyme A + PA(i-12:0/i-17:0); catalysed by 1-acyl-sn-glycerol-3-phosphate acyltransferase epsilon (AGPAT5)
4. Cytidine triphosphate + PA(i-12:0/i-17:0) => CDP-DG(i-12:0/i-17:0) + Pyrophosphate; catalysed by Phosphatidate cytidylyltransferase 2 (CDS2); EC 2.7.7.41
5. CDP-DG(i-12:0/i-17:0) + Glycerol 3-phosphate => Cytidine monophosphate + PGP(i-12:0/i-17:0); catalysed by CDP-diacylglycerol--glycerol-3-phosphate 3-phosphatidyltransferase, mitochondrial (PGS1); EC 2.7.8.5
6. PGP(i-12:0/i-17:0) + Water => PG(i-12:0/i-17:0) + Phosphate; catalysed by Phosphatidylglycerophosphatase and protein-tyrosine phosphatase 1 (PTPMT1)
7. PG(i-12:0/i-17:0) + CDP-DG(a-17:0/i-13:0) => Cytidine monophosphate + CL(i-12:0/i-17:0/a-17:0/i-13:0); catalysed by Cardiolipin synthase (CRLS1)

## Linked pathways
Glycolysis via Dihydroxyacetone phosphate

## References
PMID 16678169, PMID 21173190, PMID 22409430, PMID 18238778, PMID 16460752, PMID 24549054, PMID 7772607, PMID 14702039, PMID 17974005